Cardiolipin Biosynthesis CL(12:0/a-13:0/i-20:0/i-20:0) (PW268250)

Organism: Mus musculus
Category: Metabolic
Propagated by homology from PW193760

Description
Cardiolipin (CL) is an important component of the inner mitochondrial membrane where it constitutes about 20% of the total lipid composition. It is essential for the optimal function of numerous enzymes that are involved in mitochondrial energy metabolism (Wikipedia). Cardiolipin biosynthesis occurs mainly in the mitochondria, but there also exists an alternative synthesis route for CDP-diacylglycerol that takes place in the endoplasmic reticulum. This second route may supplement this pathway. All membrane-localized enzymes are coloured dark green in the image. First, dihydroxyacetone phosphate (or glycerone phosphate) from glycolysis is used by the cytosolic enzyme glycerol-3-phosphate dehydrogenase [NAD(+)] to synthesize sn-glycerol 3-phosphate. Second, the mitochondrial outer membrane enzyme glycerol-3-phosphate acyltransferase esterifies an acyl-group to the sn-1 position of sn-glycerol 3-phosphate to form 1-acyl-sn-glycerol 3-phosphate (lysophosphatidic acid or LPA). Third, the enzyme 1-acyl-sn-glycerol-3-phosphate acyltransferase converts LPA into phosphatidic acid (PA or 1,2-diacyl-sn-glycerol 3-phosphate) by esterifying an acyl-group to the sn-2 position of the glycerol backbone. PA is then transferred to the inner mitochondrial membrane to continue cardiolipin synthesis. Fourth, magnesium-dependent phosphatidate cytidylyltransferase catalyzes the conversion of PA into CDP-diacylglycerol. Fifth, CDP-diacylglycerol--glycerol-3-phosphate 3-phosphatidyltransferase synthesizes phosphatidylglycerophosphate (PGP). Sixth, phosphatidylglycerophosphatase and protein-tyrosine phosphatase dephosphorylates PGP to form phosphatidylglycerol (PG). Last, cardiolipin synthase catalyzes the synthesis of cardiolipin by transferring a phosphatidyl group from a second CDP-diacylglycerol to PG. It requires a divalent metal cation cofactor.

Proteins
Glycerol-3-phosphate dehydrogenase [NAD(+)], cytoplasmic (Gpd1, P13707); Glycerol-3-phosphate dehydrogenase [NAD(+)], cytoplasmic (Gpd1, Q5DTS5); 1-Acyl-sn-glycerol-3-phosphate acyltransferase epsilon (Agpat5, Q9D1E8); 1-acyl-sn-glycerol-3-phosphate acyltransferase epsilon (Agpat5, Q8CGN6); Phosphatidate cytidylyltransferase 2 (Cds2, Q99L43); Phosphatidate cytidylyltransferase 2 (Cds2, Q6NSU1); CDP-diacylglycerol--glycerol-3-phosphate 3-phosphatidyltransferase, mitochondrial (Pgs1, Q8BHF7); CDP-diacylglycerol--glycerol-3-phosphate 3-phosphatidyltransferase, mitochondrial (Pgs1, Q8R4R7); Phosphatidylglycerophosphatase and protein-tyrosine phosphatase 1 (Ptpmt1, Q66GT5); Phosphatidylglycerophosphatase and protein-tyrosine phosphatase 1 (Ptpmt1, Q9D622); Glycerol-3-phosphate acyltransferase; Cardiolipin synthase

Genes in the diagram
Gpam, Crls1

Metabolites
Anteisotridecanoyl-CoA; CDP-DG(i-20:0/i-20:0); Coenzyme A; Cytidine monophosphate; Cytidine triphosphate; Dihydroxyacetone phosphate; Glycerol 3-phosphate; Hydrogen Ion; Lauroyl-CoA; LysoPA(12:0/0:0); NAD; NADH; PG(16:0/16:0); Phosphate; Pyrophosphate; Water

Reactions among these elements
1. Dihydroxyacetone phosphate + NADH => Glycerol 3-phosphate + NAD; catalyst: Glycerol-3-phosphate dehydrogenase [NAD(+)], cytoplasmic (Gpd1)
2. Lauroyl-CoA + Glycerol 3-phosphate => Coenzyme A + LysoPA(12:0/0:0); catalyst: Glycerol-3-phosphate acyltransferase (Gpam), glycerol-3-phosphate acyltransferase